One subsystem of The Consensus Genome-Scale Metabolic Model of Yeast (hongzhonglu/digital_cell_course), a genome-scale metabolic model of Saccharomyces cerevisiae S288C: 72 reactions and 3 genes.

reaction | equation | compartment | EC | gene rule | PMID
laurate transport, cytoplasm-ER membrane | laurate [cytoplasm] <=> laurate [endoplasmic reticulum membrane] | several | - | - | -
myristate transport, cytoplasm-ER membrane | myristate [cytoplasm] <=> myristate [endoplasmic reticulum membrane] | several | - | - | -
palmitate transport, cytoplasm-ER membrane | palmitate [cytoplasm] <=> palmitate [endoplasmic reticulum membrane] | several | - | - | -
palmitoleate transport, cytoplasm-ER membrane | palmitoleate [cytoplasm] <=> palmitoleate [endoplasmic reticulum membrane] | several | - | - | -
stearate transport, cytoplasm-ER membrane | stearate [cytoplasm] <=> stearate [endoplasmic reticulum membrane] | several | - | - | -
oleate transport, cytoplasm-ER membrane | oleate [cytoplasm] <=> oleate [endoplasmic reticulum membrane] | several | - | - | -
malonyl-CoA transport, cytoplasm-ER membrane | malonyl-CoA [cytoplasm] <=> malonyl-CoA [endoplasmic reticulum membrane] | several | - | - | -
lauroyl-CoA transport, cytoplasm-ER membrane | lauroyl-CoA [cytoplasm] <=> lauroyl-CoA [endoplasmic reticulum membrane] | several | - | - | -
myristoyl-CoA transport, cytoplasm-ER membrane | myristoyl-CoA [cytoplasm] <=> myristoyl-CoA [endoplasmic reticulum membrane] | several | - | - | -
palmitoyl-CoA transport, cytoplasm-ER membrane | palmitoyl-CoA [cytoplasm] <=> palmitoyl-CoA [endoplasmic reticulum membrane] | several | - | - | -
palmitoleoyl-CoA transport, cytoplasm-ER membrane | palmitoleoyl-CoA(4-) [cytoplasm] <=> palmitoleoyl-CoA(4-) [endoplasmic reticulum membrane] | several | - | - | -
stearoyl-CoA transport, cytoplasm-ER membrane | stearoyl-CoA [cytoplasm] <=> stearoyl-CoA [endoplasmic reticulum membrane] | several | - | - | -
oleoyl-CoA transport, cytoplasm-ER membrane | oleoyl-CoA [cytoplasm] <=> oleoyl-CoA [endoplasmic reticulum membrane] | several | - | - | -
icosanoyl-CoA transport, cytoplasm-ER membrane | icosanoyl-CoA [cytoplasm] <=> icosanoyl-CoA [endoplasmic reticulum membrane] | several | - | - | -
docosanoyl-CoA transport, cytoplasm-ER membrane | docosanoyl-CoA [cytoplasm] <=> docosanoyl-CoA [endoplasmic reticulum membrane] | several | - | - | -
tetracosanoyl-CoA transport, cytoplasm-ER membrane | tetracosanoyl-CoA [cytoplasm] <=> tetracosanoyl-CoA [endoplasmic reticulum membrane] | several | - | - | -
hexacosanoyl-CoA transport, cytoplasm-ER membrane | hexacosanoyl-CoA [cytoplasm] <=> hexacosanoyl-CoA [endoplasmic reticulum membrane] | several | - | - | -
H+ transport, cytoplasm-ER membrane | H+ [cytoplasm] <=> H+ [endoplasmic reticulum membrane] | several | - | - | -
H2O transport, cytoplasm-ER membrane | H2O [cytoplasm] <=> H2O [endoplasmic reticulum membrane] | several | - | AQY2 or AQY1 | -
CO2 transport, cytoplasm-ER membrane | CO2 [cytoplasm] <=> CO2 [endoplasmic reticulum membrane] | several | - | - | -
coenzyme A transport, cytoplasm-ER membrane | CoA [cytoplasm] <=> CoA [endoplasmic reticulum membrane] | several | - | - | -
NADPH transport, cytoplasm-ER membrane | NADPH [cytoplasm] <=> NADPH [endoplasmic reticulum membrane] | several | - | - | -
NADP(+) transport, cytoplasm-ER membrane | NADP(+) [cytoplasm] <=> NADP(+) [endoplasmic reticulum membrane] | several | - | - | -
O2 transport, cytoplasm-ER membrane | oxygen [cytoplasm] <=> oxygen [endoplasmic reticulum membrane] | several | - | - | -
NADH transport, cytoplasm-ER membrane | NADH [cytoplasm] <=> NADH [endoplasmic reticulum membrane] | several | - | - | -
NAD transport, cytoplasm-ER membrane | NAD [cytoplasm] <=> NAD [endoplasmic reticulum membrane] | several | - | - | -
glycerol 3-phosphate transport, cytoplasm-ER membrane | glycerol 3-phosphate [cytoplasm] <=> glycerol 3-phosphate [endoplasmic reticulum membrane] | several | - | - | -
dihydroxyacetone phosphate transport, cytoplasm-ER membrane | dihydroxyacetone phosphate [cytoplasm] <=> dihydroxyacetone phosphate [endoplasmic reticulum membrane] | several | - | - | -
diphosphate transport, cytoplasm-ER membrane | diphosphate [cytoplasm] <=> diphosphate [endoplasmic reticulum membrane] | several | - | - | -
phosphate transport, cytoplasm-ER membrane | phosphate [cytoplasm] <=> phosphate [endoplasmic reticulum membrane] | several | - | - | -
CTP transport, cytoplasm-ER membrane | CTP [cytoplasm] <=> CTP [endoplasmic reticulum membrane] | several | - | - | -
CDP transport, cytoplasm-ER membrane | CDP [cytoplasm] <=> CDP [endoplasmic reticulum membrane] | several | - | - | -
CMP transport, cytoplasm-ER membrane | CMP [cytoplasm] <=> CMP [endoplasmic reticulum membrane] | several | - | - | -
CDP-ethanolamine transport, cytoplasm-ER membrane | CDP-ethanolamine [cytoplasm] <=> CDP-ethanolamine [endoplasmic reticulum membrane] | several | - | - | -
CDP-choline transport, cytoplasm-ER membrane | CDP-choline [cytoplasm] <=> CDP-choline [endoplasmic reticulum membrane] | several | - | - | -
ATP transport, cytoplasm-ER membrane | ATP [cytoplasm] <=> ATP [endoplasmic reticulum membrane] | several | - | - | -
AMP transport, cytoplasm-ER membrane | AMP [cytoplasm] <=> AMP [endoplasmic reticulum membrane] | several | - | - | -
L-serine transport, cytoplasm-ER membrane | L-serine [cytoplasm] <=> L-serine [endoplasmic reticulum membrane] | several | - | GAP1 | -
myo-inositol transport, cytoplasm-ER membrane | myo-inositol [cytoplasm] <=> myo-inositol [endoplasmic reticulum membrane] | several | - | - | -
S-adenosyl-L-methionine transport, cytoplasm-ER membrane | S-adenosyl-L-methionine [cytoplasm] <=> S-adenosyl-L-methionine [endoplasmic reticulum membrane] | several | - | - | -
S-adenosyl-L-homocysteine transport, cytoplasm-ER membrane | S-adenosyl-L-homocysteine [cytoplasm] <=> S-adenosyl-L-homocysteine [endoplasmic reticulum membrane] | several | - | - | -
episterol transport, cytoplasm-ER membrane | episterol [cytoplasm] <=> episterol [endoplasmic reticulum membrane] | several | - | - | -
fecosterol transport, cytoplasm-ER membrane | fecosterol [cytoplasm] <=> fecosterol [endoplasmic reticulum membrane] | several | - | - | -
lanosterol transport, cytoplasm-ER membrane | lanosterol [cytoplasm] <=> lanosterol [endoplasmic reticulum membrane] | several | - | - | -
ergosterol transport, cytoplasm-ER membrane | ergosterol [cytoplasm] <=> ergosterol [endoplasmic reticulum membrane] | several | - | - | -
zymosterol transport, cytoplasm-ER membrane | zymosterol [cytoplasm] <=> zymosterol [endoplasmic reticulum membrane] | several | - | - | -
diglyceride (1-16:0, 2-16:1) transport, cytoplasm-ER membrane | diglyceride (1-16:0, 2-16:1) [cytoplasm] <=> diglyceride (1-16:0, 2-16:1) [endoplasmic reticulum membrane] | several | - | - | -
diglyceride (1-16:1, 2-16:1) transport, cytoplasm-ER membrane | diglyceride (1-16:1, 2-16:1) [cytoplasm] <=> diglyceride (1-16:1, 2-16:1) [endoplasmic reticulum membrane] | several | - | - | -
diglyceride (1-18:0, 2-16:1) transport, cytoplasm-ER membrane | diglyceride (1-18:0, 2-16:1) [cytoplasm] <=> diglyceride (1-18:0, 2-16:1) [endoplasmic reticulum membrane] | several | - | - | -
diglyceride (1-18:1, 2-16:1) transport, cytoplasm-ER membrane | diglyceride (1-18:1, 2-16:1) [cytoplasm] <=> diglyceride (1-18:1, 2-16:1) [endoplasmic reticulum membrane] | several | - | - | -
diglyceride (1-16:0, 2-18:1) transport, cytoplasm-ER membrane | diglyceride (1-16:0, 2-18:1) [cytoplasm] <=> diglyceride (1-16:0, 2-18:1) [endoplasmic reticulum membrane] | several | - | - | -
diglyceride (1-16:1, 2-18:1) transport, cytoplasm-ER membrane | diglyceride (1-16:1, 2-18:1) [cytoplasm] <=> diglyceride (1-16:1, 2-18:1) [endoplasmic reticulum membrane] | several | - | - | -
diglyceride (1-18:0, 2-18:1) transport, cytoplasm-ER membrane | diglyceride (1-18:0, 2-18:1) [cytoplasm] <=> diglyceride (1-18:0, 2-18:1) [endoplasmic reticulum membrane] | several | - | - | -
diglyceride (1-18:1, 2-18:1) transport, cytoplasm-ER membrane | diglyceride (1-18:1, 2-18:1) [cytoplasm] <=> diglyceride (1-18:1, 2-18:1) [endoplasmic reticulum membrane] | several | - | - | -
1-phosphatidyl-1D-myo-inositol (1-16:0, 2-16:1) transport, cytoplasm-ER membrane | 1-phosphatidyl-1D-myo-inositol (1-16:0, 2-16:1) [cytoplasm] <=> 1-phosphatidyl-1D-myo-inositol (1-16:0, 2-16:1) [endoplasmic reticulum membrane] | several | - | - | -
1-phosphatidyl-1D-myo-inositol (1-16:1, 2-16:1) transport, cytoplasm-ER membrane | 1-phosphatidyl-1D-myo-inositol (1-16:1, 2-16:1) [cytoplasm] <=> 1-phosphatidyl-1D-myo-inositol (1-16:1, 2-16:1) [endoplasmic reticulum membrane] | several | - | - | -
1-phosphatidyl-1D-myo-inositol (1-18:0, 2-16:1) transport, cytoplasm-ER membrane | 1-phosphatidyl-1D-myo-inositol (1-18:0, 2-16:1) [cytoplasm] <=> 1-phosphatidyl-1D-myo-inositol (1-18:0, 2-16:1) [endoplasmic reticulum membrane] | several | - | - | -
1-phosphatidyl-1D-myo-inositol (1-18:1, 2-16:1) transport, cytoplasm-ER membrane | 1-phosphatidyl-1D-myo-inositol (1-18:1, 2-16:1) [cytoplasm] <=> 1-phosphatidyl-1D-myo-inositol (1-18:1, 2-16:1) [endoplasmic reticulum membrane] | several | - | - | -
1-phosphatidyl-1D-myo-inositol (1-16:0, 2-18:1) transport, cytoplasm-ER membrane | 1-phosphatidyl-1D-myo-inositol (1-16:0, 2-18:1) [cytoplasm] <=> 1-phosphatidyl-1D-myo-inositol (1-16:0, 2-18:1) [endoplasmic reticulum membrane] | several | - | - | -
1-phosphatidyl-1D-myo-inositol (1-16:1, 2-18:1) transport, cytoplasm-ER membrane | 1-phosphatidyl-1D-myo-inositol (1-16:1, 2-18:1) [cytoplasm] <=> 1-phosphatidyl-1D-myo-inositol (1-16:1, 2-18:1) [endoplasmic reticulum membrane] | several | - | - | -
1-phosphatidyl-1D-myo-inositol (1-18:0, 2-18:1) transport, cytoplasm-ER membrane | 1-phosphatidyl-1D-myo-inositol (1-18:0, 2-18:1) [cytoplasm] <=> 1-phosphatidyl-1D-myo-inositol (1-18:0, 2-18:1) [endoplasmic reticulum membrane] | several | - | - | -
1-phosphatidyl-1D-myo-inositol (1-18:1, 2-18:1) transport, cytoplasm-ER membrane | 1-phosphatidyl-1D-myo-inositol (1-18:1, 2-18:1) [cytoplasm] <=> 1-phosphatidyl-1D-myo-inositol (1-18:1, 2-18:1) [endoplasmic reticulum membrane] | several | - | - | -
sn-glycero-3-phosphocholine transport, ER membrane-cytoplasm | sn-glycero-3-phosphocholine [endoplasmic reticulum membrane] <=> sn-glycero-3-phosphocholine [cytoplasm] | several | - | - | -
ergosterol ester transport, ER membrane-cytoplasm | ergosterol ester backbone [endoplasmic reticulum membrane] <=> ergosterol ester backbone [cytoplasm] | several | - | - | -
phosphatidyl-L-serine transport, ER membrane-cytoplasm | phosphatidyl-L-serine backbone [endoplasmic reticulum membrane] <=> phosphatidyl-L-serine backbone [cytoplasm] | several | - | - | -
phosphatidylcholine transport, ER membrane-cytoplasm | phosphatidylcholine backbone [endoplasmic reticulum membrane] <=> phosphatidylcholine backbone [cytoplasm] | several | - | - | -
phosphatidylethanolamine transport, ER membrane-cytoplasm | phosphatidylethanolamine backbone [endoplasmic reticulum membrane] <=> phosphatidylethanolamine backbone [cytoplasm] | several | - | - | -
triglyceride transport, ER membrane-cytoplasm | triglyceride backbone [endoplasmic reticulum membrane] <=> triglyceride backbone [cytoplasm] | several | - | - | -
phosphatidate transport | phosphatidate backbone [endoplasmic reticulum membrane] => phosphatidate backbone [cytoplasm] | several | - | - | -
diglyceride transport | diglyceride backbone [endoplasmic reticulum membrane] => diglyceride backbone [cytoplasm] | several | - | - | -
sn-2-acyl-1-lysophosphatidylinositol transport | sn-2-acyl-1-lysophosphatidylinositol backbone [endoplasmic reticulum membrane] => sn-2-acyl-1-lysophosphatidylinositol backbone [cytoplasm] | several | - | - | -
ATP transport | ATP [cytoplasm] + ADP [endoplasmic reticulum membrane] <=> ADP [cytoplasm] + ATP [endoplasmic reticulum membrane] | several | 2.7.4.6 | - | -

Subsystem: Transport [c, erm]